KBase model GCF_000024085.1: Fatty acid elongation
Organism: Kangiella koreensis DSM 16069
18 reactions and 6 genes.
The model file names no subsystems; reactions are grouped by the subsystem or pathway that their identifiers have in BiGG, VMH, KEGG or MetaCyc, so a group may be only a fragment of its pathway.

1. (S)-3-Hydroxyhexadecanoyl-CoA:NAD+ oxidoreductase, EC 1.1.1.211, 1.1.1.35
   NAD + (S)-3-Hydroxyhexadecanoyl-CoA ⇌ NADH + H+ + 3-Oxopalmitoyl-CoA  (cytosol)
   Genes: KKOR_RS09950 and KKOR_RS00065

2. myristoyl-CoA:acetylCoA C-myristoyltransferase, EC 2.3.1.155, 2.3.1.16
   Acetyl-CoA + Myristoyl-CoA ⇌ CoA + 3-Oxopalmitoyl-CoA  (cytosol)
   Genes: KKOR_RS00070 and KKOR_RS09955 and KKOR_RS05325

3. Hexanoyl-CoA:acetyl-CoA C-acyltransferase, EC 2.3.1.16
   Acetyl-CoA + Hexanoyl-CoA ⇌ CoA + 3-Oxooctanoyl-CoA  (cytosol)
   Genes: KKOR_RS00070 and KKOR_RS05325 and KKOR_RS09955

4. (S)-Hydroxyoctanoyl-CoA:NAD+ oxidoreductase, EC 1.1.1.211, 1.1.1.35
   NAD + (S)-Hydroxyoctanoyl-CoA ⇌ NADH + H+ + 3-Oxooctanoyl-CoA  (cytosol)
   Genes: KKOR_RS09950 and KKOR_RS00065

5. (S)-Hydroxydecanoyl-CoA hydro-lyase, EC 4.2.1.17, 4.2.1.74
   (S)-Hydroxydecanoyl-CoA ⇌ H2O + (2E)-Decenoyl-CoA  (cytosol)
   Genes: KKOR_RS09950 and KKOR_RS00065 and KKOR_RS09675

6. (S)-3-Hydroxydodecanoyl-CoA hydro-lyase, EC 4.2.1.17, 4.2.1.74
   (S)-3-Hydroxydodecanoyl-CoA ⇌ H2O + (2E)-Dodecenoyl-CoA  (cytosol)
   Genes: KKOR_RS09950 and KKOR_RS00065 and KKOR_RS09675

7. (S)-3-Hydroxytetradecanoyl-CoA:NAD+ oxidoreductase, EC 1.1.1.211, 1.1.1.35
   NAD + (S)-3-Hydroxytetradecanoyl-CoA ⇌ NADH + H+ + 3-Oxotetradecanoyl-CoA  (cytosol)
   Genes: KKOR_RS09950 and KKOR_RS00065

8. Lauroyl-CoA:acetyl-CoA C-acyltransferase, EC 2.3.1.16
   Acetyl-CoA + Lauroyl-CoA ⇌ CoA + 3-Oxotetradecanoyl-CoA  (cytosol)
   Genes: KKOR_RS00070 and KKOR_RS09955 and KKOR_RS05325

9. (S)-3-Hydroxyhexadecanoyl-CoA hydro-lyase, EC 4.2.1.17, 4.2.1.74
   (S)-3-Hydroxyhexadecanoyl-CoA ⇌ H2O + (2E)-Hexadecenoyl-CoA  (cytosol)
   Genes: KKOR_RS09950 and KKOR_RS00065 and KKOR_RS09675

10. (S)-Hydroxydecanoyl-CoA:NAD+ oxidoreductase, EC 1.1.1.211, 1.1.1.35
   NAD + (S)-Hydroxydecanoyl-CoA ⇌ NADH + H+ + 3-Oxodecanoyl-CoA  (cytosol)
   Genes: KKOR_RS09950 and KKOR_RS00065

11. Octanoyl-CoA:acetyl-CoA C-acyltransferase, EC 2.3.1.16
   Acetyl-CoA + Octanoyl-CoA ⇌ CoA + 3-Oxodecanoyl-CoA  (cytosol)
   Genes: KKOR_RS00070 and KKOR_RS05325 and KKOR_RS09955

12. (S)-Hydroxyoctanoyl-CoA hydro-lyase, EC 4.2.1.17, 4.2.1.74
   (S)-Hydroxyoctanoyl-CoA ⇌ H2O + (2E)-Octenoyl-CoA  (cytosol)
   Genes: KKOR_RS09950 and KKOR_RS00065 and KKOR_RS09675

13. Decanoyl-CoA:acetyl-CoA C-acyltransferase, EC 2.3.1.16
   Acetyl-CoA + Decanoyl-CoA ⇌ CoA + 3-Oxododecanoyl-CoA  (cytosol)
   Genes: KKOR_RS00070 and KKOR_RS05325 and KKOR_RS09955

14. (S)-3-Hydroxydodecanoyl-CoA:NAD+ oxidoreductase, EC 1.1.1.211, 1.1.1.35
   NAD + (S)-3-Hydroxydodecanoyl-CoA ⇌ NADH + H+ + 3-Oxododecanoyl-CoA  (cytosol)
   Genes: KKOR_RS09950 and KKOR_RS00065

15. (S)-Hydroxyhexanoyl-CoA:NAD+ oxidoreductase, EC 1.1.1.211, 1.1.1.35
   NAD + (S)-Hydroxyhexanoyl-CoA ⇌ NADH + H+ + 3-Oxohexanoyl-CoA  (cytosol)
   Genes: KKOR_RS09950 and KKOR_RS00065

16. butanoyl-CoA:acetyl-CoA C-butanoyltransferase, EC 2.3.1.16, 2.3.1.9
   Acetyl-CoA + Butyryl-CoA ⇌ CoA + 3-Oxohexanoyl-CoA  (cytosol)
   Genes: (KKOR_RS00070 and KKOR_RS09955 and KKOR_RS05325) or (KKOR_RS00070 and KKOR_RS09955 and KKOR_RS05325)

17. (S)-3-Hydroxytetradecanoyl-CoA hydro-lyase, EC 4.2.1.17, 4.2.1.74
   (S)-3-Hydroxytetradecanoyl-CoA ⇌ H2O + (2E)-Tetradecenoyl-CoA  (cytosol)
   Genes: KKOR_RS09950 and KKOR_RS00065 and KKOR_RS09675

18. (S)-Hydroxyhexanoyl-CoA hydro-lyase, EC 4.2.1.-, 4.2.1.17, 4.2.1.74
   (S)-Hydroxyhexanoyl-CoA → H2O + (2E)-Hexenoyl-CoA  (cytosol)

Genes: KKOR_RS09950, KKOR_RS00065, KKOR_RS00070, KKOR_RS05325, KKOR_RS09955, KKOR_RS09675